One subsystem of SRR9222316.asm1 (Gibbons-Lab/2021_microbiome_course_data), a genome-scale metabolic model of an organism or community that the file does not name: 3 reactions and 2 genes.
The model file names no subsystems; reactions are grouped by the subsystem or pathway that their identifiers have in BiGG, VMH, KEGG or MetaCyc, so a group may be only a fragment of its pathway.

reaction | equation | compartment | EC | gene rule | PMID
2 Oxoadipatelipoamde 2 oxidoreductase decarboxylating and acceptor succinylating | 2 Oxoadipate + H+ + Lipoamide → S-Glutaryldihydrolipoamide + CO2 | cytosol | 1.2.4.2 | k141_38_20 | -
Glutaryl CoAdihydrolipoamide S succinyltransferase | S-Glutaryldihydrolipoamide + CoA ⇌ Dihydrolipoamide + Glutaryl-CoA mitochondria | cytosol | 2.3.1.61 | k141_76_211 | -
Glutaryl-CoA dehydrogenase (citosol) | FAD + Glutaryl-CoA mitochondria + H+ → Crotonoyl-CoA + CO2 + FADH2 | cytosol | 1.3.8.6, 1.3.99.7 | - | -

Subsystem: Lysine metabolism